Tetracycline biosynthesis in Sphaerobacter thermophilus (strain DSM 20745 / S 6022)
Subsystem of Path2Models BMID000000141874, a genome-scale metabolic model of Sphaerobacter thermophilus (strain DSM 20745 / S 6022). It holds 1 reaction and 8 genes.
The model assigns no subsystems; reactions are grouped by the KEGG pathway of their KEGG reaction, so a group may be only a fragment of its pathway. Arrows are two-way because the pipeline did not curate directions.

1. Acetyl-CoA:carbon-dioxide ligase (ADP-forming), EC 6.4.1.2
   H(+) + malonyl-CoA(5-) + ADP + phosphate <=> acetyl-CoA(4-) + ATP + bicarbonate  (intracellular)
   Genes: Sthe_0376 or Sthe_0790 or Sthe_1106 or Sthe_1839 or Sthe_1840 or Sthe_2814 or Sthe_2820 or Sthe_2003

Genes: Sthe_0376, Sthe_0790, Sthe_1106, Sthe_1839, Sthe_1840, Sthe_2814, Sthe_2820, Sthe_2003